Purine metabolism - Corynebacterium sp. 21KM1197
KEGG pathway corm00230
Organism: Corynebacterium sp. 21KM1197
The steps and any description are KEGG's general ones. This genome's genes are matched to them by orthology.
Only part of this genome's gene assignments is listed here.
Class: Metabolism > Nucleotide metabolism

## Reactions
* 5'-Phosphoribosyl-N-formylglycinamide => 2-(Formamido)-N1-(5'-phosphoribosyl)acetamidine. ATP + 5'-Phosphoribosyl-N-formylglycinamide + L-Glutamine + H2O <=> ADP + Orthophosphate + 2-(Formamido)-N1-(5'-phosphoribosyl)acetamidine + L-Glutamate (R04463, EC 6.3.5.3). Catalysed by phosphoribosylformylglycinamidine synthase subunit PurL: purL (OLW90_09475).
* 2-(Formamido)-N1-(5'-phosphoribosyl)acetamidine => Aminoimidazole ribotide. ATP + 2-(Formamido)-N1-(5'-phosphoribosyl)acetamidine <=> ADP + Orthophosphate + Aminoimidazole ribotide (R04208, EC 6.3.3.1). Catalysed by phosphoribosylformylglycinamidine cyclo-ligase: purM (OLW90_09395).
* Xanthosine 5'-phosphate => GMP. ATP + Xanthosine 5'-phosphate + Ammonia <=> AMP + Diphosphate + GMP (R01230, EC 6.3.5.2). Catalysed by GMP synthase (glutamine-hydrolysing): guaA (OLW90_02180).
* Xanthosine 5'-phosphate => GMP. ATP + Xanthosine 5'-phosphate + L-Glutamine + H2O <=> AMP + Diphosphate + GMP + L-Glutamate (R01231, EC 6.3.5.2). Catalysed by GMP synthase (glutamine-hydrolysing): guaA.
* Hypoxanthine => IMP. IMP + Diphosphate <=> Hypoxanthine + 5-Phospho-alpha-D-ribose 1-diphosphate (R01132, EC 2.4.2.8). Catalysed by hypoxanthine phosphoribosyltransferase: hpt (OLW90_09960).
* Xanthine => Xanthosine 5'-phosphate. Xanthosine 5'-phosphate + Diphosphate <=> Xanthine + 5-Phospho-alpha-D-ribose 1-diphosphate (R02142, EC 2.4.2.8). Catalysed by hypoxanthine phosphoribosyltransferase: hpt.
* Urea => HCO3- + Ammonia. Urea + 2 H2O <=> HCO3- + 2 Ammonia (R13420, EC 3.5.1.5). Catalysed by urease subunit alpha: ureC (OLW90_01365).
* Guanine => GMP. GMP + Diphosphate <=> Guanine + 5-Phospho-alpha-D-ribose 1-diphosphate (R01229, EC 2.4.2.8). Catalysed by hypoxanthine phosphoribosyltransferase: hpt.
* Sulfate => Adenylyl sulfate. ATP + Sulfate <=> Diphosphate + Adenylyl sulfate (R00529, EC 2.7.7.4). Catalysed by sulfate adenylyltransferase subunit 2: cysD (OLW90_10485).

## Modules complete in this genome
* De novo purine biosynthesis, PRPP + glutamine => IMP (M00048)
